One subsystem of 698955.3 (emmamglass/Gardnerella_Pangenome), a genome-scale metabolic model of Gardnerella vaginalis 55152: 15 reactions and 12 genes.
The model file names no subsystems; reactions are grouped by the subsystem or pathway that their identifiers have in BiGG, VMH, KEGG or MetaCyc, so a group may be only a fragment of its pathway.
The model names genes by KEGG entries, such as bac:BamMC406_5161. These are probably homologs, not this organism's own genes.

- O2 + gamma-L-Glutamylputrescine + H2O -> gamma-glutamyl-gamma-butyraldehyde + H2O2 + NH3 in the cytosol. rxn05124 (EC 1.4.3.-, 1.4.3.M3), encoded by bac:BamMC406_5161.
- 4-Guanidinobutanamide + H2O -> 4-Guanidinobutanoate + NH3 in the cytosol. 4-Guanidinobutanamide amidohydrolase (EC 3.5.1.4), encoded by vei:Veis_0353 or lagg:B0E33_10030.
- trans-4-Hydroxy-L-proline + NAD <-> 3-Hydroxy-L-1-pyrroline-5-carboxylate + NADH + 2 H+ in the cytosol. HPROa (EC 1.5.1.2), encoded by gvg:HMPREF0421_20704.
- NADP + trans-4-Hydroxy-L-proline <-> NADPH + 2 H+ + 3-Hydroxy-L-1-pyrroline-5-carboxylate in the cytosol. L-hydroxyproline dehydrogenase (NADP) (EC 1.5.1.2), encoded by gvg:HMPREF0421_20704.
- (2S,4R)-2-amino-4-hydroxypentanedioate + 2-Oxoglutarate <-> (2R)-2-hydroxy-4-oxopentanedioate + L-Glutamate in the cytosol. L-erythro-4-Hydroxyglutamate:2-oxoglutarate aminotransferase (EC 2.6.1.1, 2.6.1.23), encoded by gvg:HMPREF0421_20325.
- ATP + L-Glutamate <-> ADP + L-Glutamyl 5-phosphate in the cytosol. ATP-L-glutamate 5-phosphotransferase (EC 2.7.2.11), encoded by gvg:HMPREF0421_20324.
- L-Glutamyl 5-phosphate + NADPH + H+ -> L-Glutamate5-semialdehyde + NADP + Phosphate in the cytosol. Glutamate-5-Semialdehyde Dehydrogenase, Glyoxysome (EC 1.2.1.41), encoded by gvg:HMPREF0421_20864.
- H2O + L-Arginine <-> Ornithine + Urea in the cytosol. Canavanase (EC 3.5.3.1), no gene assigned.
- Ornithine -> NH3 + L-Proline in the cytosol. L-Ornithine Ammonia-Lyase (Cyclizing; L-Proline-Forming) (EC 4.3.1.12), encoded by car:cauri_1343.
- L-Proline -> D-Proline in the cytosol. Proline Racemase (EC 5.1.1.4), encoded by hdi:HDIA_0807.
- NADP + L-Proline <-> 1-Pyrroline-5-carboxylate + NADPH + 2 H+ in the cytosol. 1-pyrroline-5-carboxylate reductase (EC 1.5.1.2), encoded by gvg:HMPREF0421_20704.
- NAD + L-Proline <-> NADH + 2 H+ + 1-Pyrroline-5-carboxylate in the cytosol. 1-pyrroline-5-carboxylate reductase (EC 1.5.1.2), encoded by gvg:HMPREF0421_20704.
- L-Proline -> H2O in the cytosol. rxn05776 (EC 3.4.11.5), encoded by rsa:RSal33209_1811.
- Ornithine + H+ -> CO2 + Putrescine in the cytosol. Ornithine Decarboxylase (EC 4.1.1.17), encoded by nsh:GXM_10276.
- Acetyl-CoA + Putrescine -> N-Acetylputrescine + CoA + H+ in the cytosol. Acetyl-Coa:Putrescine N-Acetyltransferase (EC 2.3.1.57), encoded by frf:LO80_03075.

Subsystem: Arginine and proline metabolism